Pathway: Selenocompound metabolism - Geobacillus sp. C56-T3
KEGG pathway gct00450
Organism: Geobacillus sp. C56-T3 (Prokaryotes > Bacteria > Bacilli > Geobacillus)
Derived from the reference map by orthology, which does not show that the pathway is active here.
Class: Metabolism > Metabolism of other amino acids

Reactions:
  L-Selenocysteine => L-Alanine + Hydrogen selenide. L-Selenocysteine + Reduced acceptor <=> Hydrogen selenide + L-Alanine + Acceptor (R03599, EC 4.4.1.16). Catalysed by cysteine desulfurase / selenocysteine lyase: GC56T3_0512.
  Selenate => Adenylyl selenate. ATP + Selenate <=> Diphosphate + Adenylyl selenate (R04929, EC 2.7.7.4). Catalysed by sulfate adenylyltransferase: GC56T3_3056.
  L-Selenocysteine => L-Selenocystathionine. O-Phosphorylhomoserine + L-Selenocysteine <=> L-Selenocystathionine + Orthophosphate (R04944, EC 2.5.1.48). Catalysed by cystathionine gamma-synthase: GC56T3_2679.
  L-Selenocystathionine => Selenohomocysteine. L-Selenocystathionine + H2O <=> Selenohomocysteine + Ammonia + Pyruvate (R04941, EC 4.4.1.13). Catalysed by cysteine-S-conjugate beta-lyase: GC56T3_2678; cysteine-S-conjugate beta-lyase: GC56T3_0572.
  Selenohomocysteine => L-Selenomethionine. Selenohomocysteine + 5-Methyltetrahydropteroyltri-L-glutamate <=> L-Selenomethionine + Tetrahydropteroyltri-L-glutamate (R09365, EC 2.1.1.13). Catalysed by 5-methyltetrahydrofolate--homocysteine methyltransferase: GC56T3_2829; methionine synthase / methylenetetrahydrofolate reductase (NADH): GC56T3_2828.
  L-Selenomethionine => Selenomethionyl-tRNA(Met). ATP + L-Selenomethionine + tRNA(Met) <=> AMP + Diphosphate + Selenomethionyl-tRNA(Met) (R04773, EC 6.1.1.10). Catalysed by methionyl-tRNA synthetase: GC56T3_0030.
  L-Selenocysteine => L-Selenocystathionine. O-Succinyl-L-homoserine + L-Selenocysteine <=> L-Selenocystathionine + Succinate (R04946, EC 2.5.1.48). Catalysed by cystathionine gamma-synthase: GC56T3_2679.
  Selenite => Hydrogen selenide. Hydrogen selenide + 3 NADP+ + 3 H2O <=> Selenite + 3 NADPH + 5 H+ (R03596, EC 1.8.1.9). Catalysed by thioredoxin reductase (NADPH): GC56T3_0484, GC56T3_3089.
  Methylselenic acid => Methaneselenol. 2 NADPH + 2 H+ + Methylselenic acid <=> 2 NADP+ + 2 H2O + Methaneselenol (R09372, EC 1.8.1.9). Catalysed by thioredoxin reductase (NADPH): GC56T3_0484, GC56T3_3089.
